# Teichoic acid biosynthesis - Citrobacter sp. FDAARGOS_156
KEGG pathway cif00552
Organism: Citrobacter sp. FDAARGOS_156 (Prokaryotes > Bacteria > Enterobacteria > Citrobacter)
Genes are placed on KEGG's reference pathway by orthology. The organism may not use every step.
Class: Metabolism > Glycan biosynthesis and metabolism

[Reactions]
- di-trans,poly-cis-Undecaprenyl diphosphate => di-trans,poly-cis-Undecaprenyl phosphate. di-trans,poly-cis-Undecaprenyl diphosphate + H2O <=> di-trans,poly-cis-Undecaprenyl phosphate + Orthophosphate (R05627, EC 3.6.1.27). Catalysed by undecaprenyl-diphosphatase: AL515_19870; undecaprenyl-diphosphatase: AL515_08810.
- UDP-N-acetyl-D-glucosamine + di-trans,poly-cis-Undecaprenyl phosphate => N-Acetyl-alpha-D-glucosaminyl-diphospho-ditrans,octacis-undecaprenol. UDP-N-acetyl-D-glucosamine + di-trans,poly-cis-Undecaprenyl phosphate <=> N-Acetyl-alpha-D-glucosaminyl-diphospho-ditrans,octacis-undecaprenol + UMP (R12859, EC 2.7.8.33). Catalysed by UDP-GlcNAc:undecaprenyl-phosphate/decaprenyl-phosphate GlcNAc-1-phosphate transferase: AL515_01590.
- CDP-glycerol + 4-O-[(2R)-1-Glycerophospho]-N-acetyl-beta-D-mannosaminyl-(1->4)-N-acetyl-alpha-D-glucosaminyl-diphospho-ditrans,octacis-undecaprenol => PolyGroP-WTA. n CDP-glycerol + 4-O-[(2R)-1-Glycerophospho]-N-acetyl-beta-D-mannosaminyl-(1->4)-N-acetyl-alpha-D-glucosaminyl-diphospho-ditrans,octacis-undecaprenol <=> n CMP + PolyGroP-WTA (R12861, EC 2.7.8.12). Catalysed by CDP-glycerol glycerophosphotransferase: AL515_05955.
